Phenylalanine metabolism in Mycobacterium marinum (strain ATCC BAA-535 / M)
Subsystem of Path2Models BMID000000140869, a genome-scale metabolic model of Mycobacterium marinum (strain ATCC BAA-535 / M). It holds 28 reactions and 69 genes.
The model assigns no subsystems; reactions are grouped by the KEGG pathway of their KEGG reaction, so a group may be only a fragment of its pathway. Arrows are two-way because the pipeline did not curate directions.

- H2O + 2-Hydroxy-2,4-pentadienoate <=> 4-hydroxy-2-oxopentanoate in the intracellular. R02601 (EC 4.2.1.-, 4.2.1.80), encoded by MMAR_5023 or MetaCyc_GJOB_5065_MONOMER.
- pyruvate + acetaldehyde <=> 4-hydroxy-2-oxopentanoate in the intracellular. 4-hydroxy-2-oxopentanoate pyruvate-lyase (acetaldehyde-forming) (EC 4.1.3.39), encoded by MMAR_1506 or MMAR_5021 or MetaCyc_GJOB_1512_MONOMER or MetaCyc_GJOB_5063_MONOMER.
- H(+) + 2-Hydroxy-6-oxonona-2,4-diene-1,9-dioate <=> dioxygen + 3-(2,3-dihydroxyphenyl)propanoate in the intracellular. R04376 (EC 1.13.11.16), encoded by MMAR_4776.
- H2O + NAD(+) + 3-(2,3-dihydroxyphenyl)propanoate <=> H(+) + NADH(2-) + 3-(3-hydroxyphenyl)propanoate + dioxygen in the intracellular. 3-(3-hydroxyphenyl)propanoate,NADH:oxygen oxidoreductase (2-hydroxylating) (EC 1.14.13.127), encoded by MMAR_1503 or MMAR_2987 or MMAR_4777.
- H(+) + NADH(2-) + 3-coumarate + dioxygen <=> 2,3-dihydroxy-trans-cinnamate + H2O + NAD(+) in the intracellular. (2E)-3-(3-hydroxyphenyl)prop-2-enoate,NADH:oxygen oxidoreductase (2-hydroxylating) (EC 1.14.13.127), encoded by MMAR_1503 or MMAR_2987 or MMAR_4777.
- H(+) + 2-hydroxy-6-ketononatrienedioate <=> 2,3-dihydroxy-trans-cinnamate + dioxygen in the intracellular. R06788 (EC 1.13.11.16), encoded by MMAR_4776.
- H2O + dioxygen + phenylethylamine <=> NH4(+) + hydrogen peroxide + phenylacetaldehyde in the intracellular. Phenethylamine:oxygen oxidoreductase (deaminating) (EC 1.4.3.21, 1.4.3.22, 1.4.3.4, 1.4.3.6), encoded by MMAR_2608 or MMAR_1389 or MMAR_3362 or MetaCyc_GJOB_1395_MONOMER or MetaCyc_GJOB_2627_MONOMER.
- H(+) + H2O + 2-phenylacetamide <=> H(+) + NH4(+) + phenylacetate in the intracellular. 2-phenylacetamide amidohydrolase (EC 3.5.1.4), encoded by MMAR_0984 or MMAR_1821 or MMAR_2765 or MMAR_3673 or MMAR_4176.
- H2O + NAD(+) + L-phenylalanine <=> H(+) + NADH(2-) + NH4(+) + keto-phenylpyruvate in the intracellular. L-phenylalanine:NAD+ oxidoreductase (deaminating) (EC 1.4.1.20, 1.4.1.9), encoded by MMAR_2396 or MMAR_3307 or MMAR_5326.
- H(+) + NADH(2-) + dioxygen + (2E)-3-phenylprop-2-enoate <=> (2E)-3-(cis-5,6-dihydroxycyclohexa-1,3-dien-1-yl)prop-2-enoate + NAD(+) in the intracellular. trans-cinnamate,NADH:oxygen oxidoreductase (2,3-hydroxylating) (EC 1.14.12.19), encoded by MMAR_3153.
- H(+) + NADH(2-) + 3-phenylpropionate + dioxygen <=> 3-(cis-5,6-dihydroxycyclohexa-1,3-dienyl)propanoate + NAD(+) in the intracellular. 3-phenylpropanoate,NADH:oxygen oxidoreductase (2,3-hydroxylating) (EC 1.14.12.19), encoded by MMAR_3153.
- H(+) + NADH(2-) + 3-oxoadipyl-CoA(5-) <=> 3-hydroxyadipyl-CoA + NAD(+) in the intracellular. (S)-3-hydroxyacyl-CoA:NAD+ oxidoreductase (EC 1.1.1.157, 1.1.1.35), encoded by MMAR_0793 or MMAR_1322 or MMAR_4676 or MetaCyc_GJOB_794_MONOMER or MetaCyc_GJOB_1328_MONOMER.
- H2O + 2,3-didehydroadipoyl-CoA <=> 3-hydroxyadipyl-CoA in the intracellular. (3S)-3-hydroxyacyl-CoA hydro-lyase (EC 4.2.1.17), encoded by MMAR_0465 or MMAR_0778 or MMAR_0962 or MMAR_1002 or MMAR_1004 or MMAR_1662 or MMAR_1903 or MMAR_2037 or MMAR_2278 or MMAR_2863 or MMAR_4309 or MMAR_4395 or MMAR_4396 or MMAR_4536 or MMAR_4625 or MMAR_5002 or MMAR_5039 or MMAR_5329 or MMAR_4676.
- H(+) + NADH(2-) + acetyl-CoA(4-) <=> CoA + acetaldehyde + NAD(+) in the intracellular. acetaldehyde:NAD+ oxidoreductase (CoA-acetylating) (EC 1.2.1.10), encoded by MMAR_1505 or MMAR_4110 or MMAR_5022 or MetaCyc_GJOB_358_MONOMER or MetaCyc_GJOB_470_MONOMER or MetaCyc_GJOB_781_MONOMER or MetaCyc_GJOB_1511_MONOMER or MetaCyc_GJOB_2629_MONOMER or MetaCyc_GJOB_2893_MONOMER or MetaCyc_GJOB_4953_MONOMER or MetaCyc_GJOB_5064_MONOMER.
- H2O + phenylacetaldehyde + NAD(+) <=> 2 H(+) + NADH(2-) + phenylacetate in the intracellular. Phenylacetaldehyde:NAD+ oxidoreductase (EC 1.2.1.39, 1.2.1.5), no gene assigned.
- H(+) + NADH(2-) + phenylacetaldehyde <=> 2-phenylethanol + NAD(+) in the intracellular. Phenylethylalcohol:NAD+ oxidoreductase (EC 1.1.1.1, 1.1.1.90), encoded by MetaCyc_GJOB_2757_MONOMER or MetaCyc_GJOB_4142_MONOMER.
- diphosphate(3-) + AMP + phenylacetyl-CoA(4-) <=> CoA + ATP + phenylacetate in the intracellular. Phenylacetate:CoA ligase (EC 6.2.1.-, 6.2.1.30), no gene assigned.
- H2O + dioxygen + L-phenylalanine <=> NH4(+) + keto-phenylpyruvate + hydrogen peroxide in the intracellular. L-Phenylalanine:oxygen oxidoreductase (deaminating) (EC 1.4.3.2), encoded by MMAR_2396 or MMAR_3307 or MMAR_5326.
- 2-oxoglutarate + L-phenylalanine <=> keto-phenylpyruvate + L-glutamate in the intracellular. L-Phenylalanine:2-oxoglutarate aminotransferase (EC 2.6.1.1, 2.6.1.24, 2.6.1.42, 2.6.1.5, 2.6.1.57, 2.6.1.58, 2.6.1.60, 2.6.1.7, 2.6.1.9), encoded by MMAR_2396 or MMAR_3307 or MMAR_5326 or MetaCyc_GJOB_5096_MONOMER.
- pyruvate + L-phenylalanine <=> keto-phenylpyruvate + L-alanine zwitterion in the intracellular. L-phenylalanine:pyruvate aminotransferase (EC 2.6.1.58), encoded by MMAR_2396 or MMAR_3307 or MMAR_5326.
- dioxygen + L-phenylalanine <=> CO(2) + 2-phenylacetamide in the intracellular. L-Phenylalanine:oxygen 2-oxidoreductase (decarboxylating) (EC 1.11.1.21, 1.11.1.7), encoded by MMAR_2914.
- H(+) + L-phenylalanine <=> CO(2) + phenylethylamine in the intracellular. L-phenylalanine carboxy-lyase (phenylethylamine-forming) (EC 4.1.1.28, 4.1.1.53), no gene assigned.
- H2O + 2-(1,2-epoxy-1,2-dihydrophenyl)acetyl-CoA + NADP(+) <=> H(+) + dioxygen + phenylacetyl-CoA(4-) + NADPH in the intracellular. phenylacetyl-CoA:oxygen oxidoreductase (1,2-epoxidizing) (EC 1.14.13.149), encoded by MMAR_5043 or MetaCyc_GJOB_5085_MONOMER.
- oxepin-CoA <=> 2-(1,2-epoxy-1,2-dihydrophenyl)acetyl-CoA in the intracellular. 2-(1,2-epoxy-1,2-dihydrophenyl)acetyl-CoA isomerase (EC 5.3.3.18), encoded by MMAR_4022 or MetaCyc_GJOB_4048_MONOMER.
- CoA + 3-oxoadipyl-CoA(5-) <=> acetyl-CoA(4-) + succinyl-CoA(5-) in the intracellular. Succinyl-CoA:acetyl-CoA C-acyltransferase (EC 2.3.1.-, 2.3.1.16, 2.3.1.174), encoded by MMAR_1317 or MMAR_4318 or MMAR_4740.
- CoA + 3-oxo-5,6-dehydrosuberyl-CoA <=> acetyl-CoA(4-) + 2,3-didehydroadipoyl-CoA in the intracellular. R09839, encoded by MMAR_4022.
- H2O + oxepin-CoA <=> 3-oxo-5,6-dehydrosuberyl-CoA semialdehyde in the intracellular. 2-oxepin-2(3H)-ylideneacetyl-CoA hydrolyase (EC 3.7.1.16), no gene assigned.
- H2O + 3-oxo-5,6-dehydrosuberyl-CoA semialdehyde + NADP(+) <=> 2 H(+) + 3-oxo-5,6-dehydrosuberyl-CoA + NADPH in the intracellular. 3-oxo-5,6-dehydrosuberyl-CoA semialdehyde:NADP+ oxidoreductase (EC 1.17.1.7), no gene assigned.